Nucleotide salvage pathway in Escherichia fergusonii B253
Subsystem of AGORA2 Escherichia fergusonii B253, a genome-scale metabolic model of Escherichia fergusonii B253, version 2.01. It holds 4 reactions and 4 genes.

reaction | equation | compartment | EC | gene rule | PMID
Adenine Phosphoribosyltransferase | Adenine + 5-Phospho-alpha-D-ribose 1-diphosphate → AMP + Diphosphate | cytosol | 2.4.2.7, 2.4.2.8 | ERIG_RS18725 | -
Guanine Phosphoribosyltransferase | Guanine + 5-Phospho-alpha-D-ribose 1-diphosphate → GMP + Diphosphate | cytosol | 2.4.2.22, 2.4.2.7, 2.4.2.8 | ERIG_RS08280 or ERIG_RS19715 | -
Hypoxanthine Phosphoribosyltransferase (Hypoxanthine) | Hypoxanthine + 5-Phospho-alpha-D-ribose 1-diphosphate → IMP + Diphosphate | cytosol | 2.4.2.8 | ERIG_RS08280 | -
uracil phosphoribosyltransferase | 5-Phospho-alpha-D-ribose 1-diphosphate + uracil → Diphosphate + UMP | cytosol | 2.4.2.9 | unknown gene and ERIG_RS09275 | -

Genes: ERIG_RS18725, ERIG_RS08280, ERIG_RS19715, ERIG_RS09275